AGORA2 Escherichia coli G58 1: Fatty acid synthesis
Organism: Escherichia coli G58 1
133 reactions and 13 genes.

- 10-methyl-trans-undec-2-enoyl-ACP + H+ + NADH → 10-methyl-undecanoyl-ACP + NAD+ in the cytosol. 10-methyl-trans-undec-2-enoyl-ACPNAD+ oxidoreductase (A-specific) (EC 1.3.1.9), encoded by BE95_RS14515. MetaNetX MNXR27722.
- 10-methyl-undecanoyl-ACP + H+ + Malonyl-[acyl-carrier protein] → 12-methyl-3-oxo-tridecanoyl-ACP + acyl carrier protein + CO2 in the cytosol. 10-methyl-undecanoyl-ACPmalonyl-[acyl-carrier-protein] C-acyltransferase (decarboxylating) (EC 2.3.1.41), encoded by BE95_RS15590 and BE95_RS15570. MetaNetX MNXR47572.
- 12-methyl-3-oxo-tridecanoyl-ACP + H+ + NADPH ⇌ 12-methyl-3-hydroxy-tridecanoyl-ACP + NADP+ in the cytosol. 12-methyl-3-oxo-tridecanoyl-ACPNADP+ oxidoreductase (EC 1.1.1.100), encoded by BE95_RS15580 or BE95_RS00965. MetaNetX MNXR27700.
- acyl carrier protein + CO2 + H2O + Myristoyl-ACP (n-C14:0ACP) + 2 NADP+ → Dodecanoyl-ACP (n-C12:0ACP) + 3 H+ + Malonyl-[acyl-carrier protein] + 2 NADPH in the cytosol. Fatty-acyl-ACP synthase (n-C14:0ACP), reversed, no gene assigned. MetaNetX MNXR55397.
- Dodecanoyl-ACP (n-C12:0ACP) + H+ + Malonyl-[acyl-carrier protein] → 3-Oxotetradecanoyl-[acyl-carrier protein] + acyl carrier protein + CO2 in the cytosol. 3-oxoacyl-[acyl-carrier-protein] synthase (n-C14:0) (EC 2.3.1.41), encoded by (BE95_RS15590 and BE95_RS15570) or BE95_RS09880. MetaNetX MNXR81382.
- 3-Oxotetradecanoyl-[acyl-carrier protein] + H+ + NADPH ⇌ (R)-3-Hydroxytetradecanoyl-[acyl-carrier protein] + NADP+ in the cytosol. 3-oxoacyl-[acyl-carrier-protein] reductase (n-C14:0) (EC 1.1.1.100), encoded by BE95_RS15580 or BE95_RS00965. MetaNetX MNXR68185.
- (R)-3-Hydroxytetradecanoyl-[acyl-carrier protein] → H2O + trans-Tetradec-2-enoyl-[acyl-carrier protein] in the cytosol. 3-hydroxyacyl-[acyl-carrier-protein] dehydratase (n-C14:0) (EC 4.2.1.59), no gene assigned. MetaNetX MNXR68170.
- H+ + NADH + trans-Tetradec-2-enoyl-[acyl-carrier protein] → Myristoyl-ACP (n-C14:0ACP) + NAD+ in the cytosol. enoyl-[acyl-carrier-protein] reductase (NADH) (n-C14:0) (EC 1.3.1.9), encoded by BE95_RS14515. MetaNetX MNXR68773.
- H+ + Malonyl-[acyl-carrier protein] + Myristoyl-ACP (n-C14:0ACP) → 3-Oxohexadecanoyl-[acyl-carrier protein] + acyl carrier protein + CO2 in the cytosol. 3-oxoacyl-[acyl-carrier-protein] synthase (n-C16:0) (EC 2.3.1.41), encoded by (BE95_RS15570 and BE95_RS15590) or BE95_RS09880. MetaNetX MNXR81383.
- 3-Oxohexadecanoyl-[acyl-carrier protein] + H+ + NADPH ⇌ R-3-hydroxypalmitoyl-[acyl-carrier protein] + NADP+ in the cytosol. 3-oxoacyl-[acyl-carrier-protein] reductase (n-C16:0) (EC 1.1.1.100), encoded by BE95_RS15580 or BE95_RS00965. MetaNetX MNXR68186.
- R-3-hydroxypalmitoyl-[acyl-carrier protein] → H2O + trans-Hexadec-2-enoyl-[acyl-carrier protein] in the cytosol. 3-hydroxyacyl-[acyl-carrier-protein] dehydratase (n-C16:0) (EC 4.2.1.59), no gene assigned. MetaNetX MNXR68172.
- H+ + NADH + trans-Hexadec-2-enoyl-[acyl-carrier protein] → NAD+ + Palmitoyl-ACP (n-C16:0ACP) in the cytosol. enoyl-[acyl-carrier-protein] reductase (NADH) (n-C16:0) (EC 1.3.1.9), encoded by BE95_RS14515. MetaNetX MNXR74372.
- H+ + Malonyl-[acyl-carrier protein] + Palmitoyl-ACP (n-C16:0ACP) → 3-Oxooctadecanoyl-[acyl-carrier protein] + acyl carrier protein + CO2 in the cytosol. 3-oxoacyl-[acyl-carrier-protein] synthase (n-C18:0) (EC 2.3.1.41), encoded by BE95_RS15590 and BE95_RS15570. MetaNetX MNXR79893.
- 3-Oxooctadecanoyl-[acyl-carrier protein] + H+ + NADPH ⇌ (R)-3-Hydroxyoctadecanoyl-[acyl-carrier protein] + NADP+ in the cytosol. 3-oxoacyl-[acyl-carrier-protein] reductase (n-C18:0) (EC 1.1.1.100), encoded by BE95_RS15580 or BE95_RS00965. MetaNetX MNXR27735.
- (R)-3-Hydroxyoctadecanoyl-[acyl-carrier protein] → H2O + trans-octadec-2-enoyl-[acyl-carrier protein] in the cytosol. 3-hydroxyacyl-[acyl-carrier-protein] dehydratase (n-C18:0) (EC 4.2.1.59), no gene assigned. MetaNetX MNXR27736.
- H+ + NADH + trans-octadec-2-enoyl-[acyl-carrier protein] → NAD+ + Octadecanoyl-ACP (n-C18:0ACP) in the cytosol. enoyl-[acyl-carrier-protein] reductase (NADH) (n-C18:0) (EC 1.3.1.9), encoded by BE95_RS14515. MetaNetX MNXR27738.
- H+ + Malonyl-[acyl-carrier protein] + Octanoyl-ACP (n-C8:0ACP) → 3-Oxodecanoyl-[acyl-carrier protein] + acyl carrier protein + CO2 in the cytosol. 3-oxoacyl-[acyl-carrier-protein] synthase (n-C10:0) (EC 2.3.1.41), encoded by (BE95_RS15590 and BE95_RS15570) or BE95_RS09880. MetaNetX MNXR81380.
- 3-Oxodecanoyl-[acyl-carrier protein] + H+ + NADPH ⇌ (R)-3-Hydroxydecanoyl-[acyl-carrier protein] + NADP+ in the cytosol. 3-oxoacyl-[acyl-carrier-protein] reductase (n-C10:0) (EC 1.1.1.100), encoded by BE95_RS15580 or BE95_RS00965. MetaNetX MNXR68183.
- (R)-3-Hydroxydecanoyl-[acyl-carrier protein] → H2O + trans-Dec-2-enoyl-[acyl-carrier protein] in the cytosol. 3-hydroxyacyl-[acyl-carrier-protein] dehydratase (n-C10:0) (EC 4.2.1.59), no gene assigned. MetaNetX MNXR68167.
- H+ + NADH + trans-Dec-2-enoyl-[acyl-carrier protein] → Decanoyl-ACP (n-C10:0ACP) + NAD+ in the cytosol. enoyl-[acyl-carrier-protein] reductase (NADH) (n-C10:0) (EC 1.3.1.9), encoded by BE95_RS14515. MetaNetX MNXR68768.
- Decanoyl-ACP (n-C10:0ACP) + H+ + Malonyl-[acyl-carrier protein] → 3-Oxododecanoyl-[acyl-carrier protein] + acyl carrier protein + CO2 in the cytosol. 3-oxoacyl-[acyl-carrier-protein] synthase (n-C12:0) (EC 2.3.1.41), encoded by (BE95_RS15570 and BE95_RS15590) or BE95_RS09880. MetaNetX MNXR81381.
- 3-Oxododecanoyl-[acyl-carrier protein] + H+ + NADPH ⇌ (R)-3-Hydroxydodecanoyl-[acyl-carrier protein] + NADP+ in the cytosol. 3-oxoacyl-[acyl-carrier-protein] reductase (n-C12:0) (EC 1.1.1.100), encoded by BE95_RS15580 or BE95_RS00965. MetaNetX MNXR68184.
- (R)-3-Hydroxydodecanoyl-[acyl-carrier protein] → H2O + trans-Dodec-2-enoyl-[acyl-carrier protein] in the cytosol. 3-hydroxyacyl-[acyl-carrier-protein] dehydratase (n-C12:0) (EC 4.2.1.59), no gene assigned. MetaNetX MNXR68168.
- H+ + NADH + trans-Dodec-2-enoyl-[acyl-carrier protein] → Dodecanoyl-ACP (n-C12:0ACP) + NAD+ in the cytosol. enoyl-[acyl-carrier-protein] reductase (NADH) (n-C12:0) (EC 1.3.1.9), encoded by BE95_RS14515. MetaNetX MNXR68770.
- 10-methyl-dodecanoyl-ACP + H+ + Malonyl-[acyl-carrier protein] → 12-methyl-3-oxo-tetra-decanoyl-ACP + acyl carrier protein + CO2 in the cytosol. 10-methyl-dodecanoyl-ACPmalonyl-[acyl-carrier-protein] C-acyltransferase (decarboxylating) (EC 2.3.1.41), encoded by BE95_RS15570 and BE95_RS15590. MetaNetX MNXR47558.
- 12-methyl-3-oxo-tetra-decanoyl-ACP + H+ + NADPH ⇌ 12-methyl-3-hydroxy-tetra-decanoyl-ACP + NADP+ in the cytosol. 12-methyl-3-oxo-tetra-decanoyl-ACPNADP+ oxidoreductase (EC 1.1.1.100), encoded by BE95_RS00965 or BE95_RS15580. MetaNetX MNXR27650.
- 12-methyl-3-hydroxy-tetra-decanoyl-ACP → 12-methyl-trans-tetra-dec-2-enoyl-ACP + H2O in the cytosol. 12-methyl-3-hydroxy-tetra-decanoyl-ACP hydro-lyase (EC 4.2.1.59), no gene assigned. MetaNetX MNXR27651.
- 12-methyl-trans-tetra-dec-2-enoyl-ACP + H+ + NADH → 12-methyl-tetra-decanoyl-ACP + NAD+ in the cytosol. 12-methyl-trans-tetra-dec-2-enoyl-ACPNAD+ oxidoreductase (A-specific) (EC 1.3.1.9), encoded by BE95_RS14515. MetaNetX MNXR27711.
- 12-methyl-tetra-decanoyl-ACP + H+ + Malonyl-[acyl-carrier protein] → 14-methyl-3-oxo-hexa-decanoyl-ACP + acyl carrier protein + CO2 in the cytosol. 12-methyl-tetra-decanoyl-ACPmalonyl-[acyl-carrier-protein] C-acyltransferase (decarboxylating) (EC 2.3.1.41), encoded by BE95_RS15590 and BE95_RS15570. MetaNetX MNXR47559.
- 14-methyl-3-oxo-hexa-decanoyl-ACP + H+ + NADPH ⇌ 14-methyl-3-hydroxy-hexa-decanoyl-ACP + NADP+ in the cytosol. 14-methyl-3-oxo-hexa-decanoyl-ACPNADP+ oxidoreductase (EC 1.1.1.100), encoded by BE95_RS15580 or BE95_RS00965. MetaNetX MNXR27654.
- 14-methyl-3-hydroxy-hexa-decanoyl-ACP → 14-methyl-trans-hexa-dec-2-enoyl-ACP + H2O in the cytosol. 14-methyl-3-hydroxy-hexa-decanoyl-ACP hydro-lyase (EC 4.2.1.59), no gene assigned. MetaNetX MNXR27655.
- 14-methyl-trans-hexa-dec-2-enoyl-ACP + H+ + NADH → 14-methyl-hexa-decanoyl-ACP + NAD+ in the cytosol. 14-methyl-trans-hexa-dec-2-enoyl-ACPNAD+ oxidoreductase (A-specific) (EC 1.3.1.9), encoded by BE95_RS14515. MetaNetX MNXR27712.
- 11-methyl-dodecanoyl-ACP + H+ + Malonyl-[acyl-carrier protein] → 13-methyl-3-oxo-tetra-decanoyl-ACP + acyl carrier protein + CO2 in the cytosol. 11-methyl-dodecanoyl-ACPmalonyl-[acyl-carrier-protein] C-acyltransferase (decarboxylating) (EC 2.3.1.41), encoded by BE95_RS15590 and BE95_RS15570. MetaNetX MNXR47565.
- 13-methyl-3-oxo-tetra-decanoyl-ACP + H+ + NADPH ⇌ 13-methyl-3-hydroxy-tetra-decanoyl-ACP + NADP+ in the cytosol. 13-methyl-3-oxo-tetra-decanoyl-ACPNADP+ oxidoreductase (EC 1.1.1.100), encoded by BE95_RS00965 or BE95_RS15580. MetaNetX MNXR27675.
- 13-methyl-3-hydroxy-tetra-decanoyl-ACP → 13-methyl-trans-tetra-dec-2-enoyl-ACP + H2O in the cytosol. 13-methyl-3-hydroxy-tetra-decanoyl-ACP hydro-lyase (EC 4.2.1.59), no gene assigned. MetaNetX MNXR27676.
- 13-methyl-trans-tetra-dec-2-enoyl-ACP + H+ + NADH → 13-methyl-tetra-decanoyl-ACP + NAD+ in the cytosol. 13-methyl-trans-tetra-dec-2-enoyl-ACPNAD+ oxidoreductase (A-specific) (EC 1.3.1.9), encoded by BE95_RS14515. MetaNetX MNXR27717.
- 13-methyl-tetra-decanoyl-ACP + H+ + Malonyl-[acyl-carrier protein] → 15-methyl-3-oxo-hexa-decanoyl-ACP + acyl carrier protein + CO2 in the cytosol. 13-methyl-tetra-decanoyl-ACPmalonyl-[acyl-carrier-protein] C-acyltransferase (decarboxylating) (EC 2.3.1.41), encoded by BE95_RS15590 and BE95_RS15570. MetaNetX MNXR47566.
- 15-methyl-3-oxo-hexa-decanoyl-ACP + H+ + NADPH ⇌ 15-methyl-3-hydroxy-hexa-decanoyl-ACP + NADP+ in the cytosol. 15-methyl-3-oxo-hexa-decanoyl-ACPNADP+ oxidoreductase (EC 1.1.1.100), encoded by BE95_RS15580 or BE95_RS00965. MetaNetX MNXR27679.
- 15-methyl-3-hydroxy-hexa-decanoyl-ACP → 15-methyl-trans-hexa-dec-2-enoyl-ACP + H2O in the cytosol. 15-methyl-3-hydroxy-hexa-decanoyl-ACP hydro-lyase (EC 4.2.1.59), no gene assigned. MetaNetX MNXR27680.
- 15-methyl-trans-hexa-dec-2-enoyl-ACP + H+ + NADH → 15-methyl-hexa-decanoyl-ACP + NAD+ in the cytosol. 15-methyl-trans-hexa-dec-2-enoyl-ACPNAD+ oxidoreductase (A-specific) (EC 1.3.1.9), encoded by BE95_RS14515. MetaNetX MNXR27718.
- 12-methyl-tridecanoyl-ACP + H+ + Malonyl-[acyl-carrier protein] → 14-methyl-3-oxo-pentadecanoyl-ACP + acyl carrier protein + CO2 in the cytosol. 12-methyl-tridecanoyl-ACPmalonyl-[acyl-carrier-protein] C-acyltransferase (decarboxylating) (EC 2.3.1.41), encoded by BE95_RS15590 and BE95_RS15570. MetaNetX MNXR47573.
- 14-methyl-3-oxo-pentadecanoyl-ACP + H+ + NADPH ⇌ 14-methyl-3-hydroxy-pentadecanoyl-ACP + NADP+ in the cytosol. 14-methyl-3-oxo-pentadecanoyl-ACPNADP+ oxidoreductase (EC 1.1.1.100), encoded by BE95_RS15580 or BE95_RS00965. MetaNetX MNXR27704.
- 2-methylpropionyl-ACP,isobutyryl-ACP + H+ + Malonyl-[acyl-carrier protein] → 4-methyl-3-oxo-pentanoyl-ACP + acyl carrier protein + CO2 in the cytosol. 2-methylpropionyl-ACPmalonyl-[acyl-carrier-protein] C-acyltransferase (decarboxylating) (EC 2.3.1.41), encoded by BE95_RS15590 and BE95_RS15570. MetaNetX MNXR47568.
- 4-methyl-3-oxo-pentanoyl-ACP + H+ + NADPH ⇌ 4-methyl-3-hydroxy-pentanoyl-ACP + NADP+ in the cytosol. 4-methyl-3-oxo-pentanoyl-ACPNADP+ oxidoreductase (EC 1.1.1.100), encoded by BE95_RS15580 or BE95_RS00965. MetaNetX MNXR27684.
- 3-methylbutanoyl-ACP,isovaleryl-ACP + H+ + Malonyl-[acyl-carrier protein] → 5-methyl-3-oxo-hexanoyl-ACP + acyl carrier protein + CO2 in the cytosol. 3-methylbutanoyl-ACPmalonyl-[acyl-carrier-protein] C-acyltransferase (decarboxylating) (EC 2.3.1.41), encoded by BE95_RS15590 and BE95_RS15570. MetaNetX MNXR47561.
- 5-methyl-3-oxo-hexanoyl-ACP + H+ + NADPH ⇌ 5-methyl-3-hydroxy-hexanoyl-ACP + NADP+ in the cytosol. 5-methyl-3-oxo-hexanoyl-ACPNADP+ oxidoreductase (EC 1.1.1.100), encoded by BE95_RS15580 or BE95_RS00965. MetaNetX MNXR27659.
- 5-methyl-3-hydroxy-hexanoyl-ACP → 5-methyl-trans-hex-2-enoyl-ACP + H2O in the cytosol. 5-methyl-3-hydroxy-hexanoyl-ACP hydro-lyase (EC 4.2.1.59), no gene assigned. MetaNetX MNXR27660.
- 5-methyl-trans-hex-2-enoyl-ACP + H+ + NADH → 5-methyl-hexanoyl-ACP + NAD+ in the cytosol. 5-methyl-trans-hex-2-enoyl-ACPNAD+ oxidoreductase (A-specific) (EC 1.3.1.9), encoded by BE95_RS14515. MetaNetX MNXR27713.
- 5-methyl-hexanoyl-ACP + H+ + Malonyl-[acyl-carrier protein] → 7-methyl-3-oxo-octanoyl-ACP + acyl carrier protein + CO2 in the cytosol. 5-methyl-hexanoyl-ACPmalonyl-[acyl-carrier-protein] C-acyltransferase (decarboxylating) (EC 2.3.1.41), encoded by BE95_RS15570 and BE95_RS15590. MetaNetX MNXR47562.
- 7-methyl-3-oxo-octanoyl-ACP + H+ + NADPH ⇌ 7-methyl-3-hydroxy-octanoyl-ACP + NADP+ in the cytosol. 7-methyl-3-oxo-octanoyl-ACPNADP+ oxidoreductase (EC 1.1.1.100), encoded by BE95_RS15580 or BE95_RS00965. MetaNetX MNXR27663.
- 7-methyl-3-hydroxy-octanoyl-ACP → 7-methyl-trans-oct-2-enoyl-ACP + H2O in the cytosol. 7-methyl-3-hydroxy-octanoyl-ACP hydro-lyase (EC 4.2.1.59), no gene assigned. MetaNetX MNXR27664.
- 7-methyl-trans-oct-2-enoyl-ACP + H+ + NADH → 7-methyl-octanoyl-ACP + NAD+ in the cytosol. 7-methyl-trans-oct-2-enoyl-ACPNAD+ oxidoreductase (A-specific) (EC 1.3.1.9), encoded by BE95_RS14515. MetaNetX MNXR27714.
- 7-methyl-octanoyl-ACP + H+ + Malonyl-[acyl-carrier protein] → 9-methyl-3-oxo-decanoyl-ACP + acyl carrier protein + CO2 in the cytosol. 7-methyl-octanoyl-ACPmalonyl-[acyl-carrier-protein] C-acyltransferase (decarboxylating) (EC 2.3.1.41), encoded by BE95_RS15570 and BE95_RS15590. MetaNetX MNXR47563.
- 9-methyl-3-oxo-decanoyl-ACP + H+ + NADPH ⇌ 9-methyl-3-hydroxy-decanoyl-ACP + NADP+ in the cytosol. 9-methyl-3-oxo-decanoyl-ACPNADP+ oxidoreductase (EC 1.1.1.100), encoded by BE95_RS00965 or BE95_RS15580. MetaNetX MNXR27667.
- 9-methyl-3-hydroxy-decanoyl-ACP → 9-methyl-trans-dec-2-enoyl-ACP + H2O in the cytosol. 9-methyl-3-hydroxy-decanoyl-ACP hydro-lyase (EC 4.2.1.59), no gene assigned. MetaNetX MNXR27668.
- 9-methyl-trans-dec-2-enoyl-ACP + H+ + NADH → 9-methyl-decanoyl-ACP + NAD+ in the cytosol. 9-methyl-trans-dec-2-enoyl-ACPNAD+ oxidoreductase (A-specific) (EC 1.3.1.9), encoded by BE95_RS14515. MetaNetX MNXR27715.
- 9-methyl-decanoyl-ACP + H+ + Malonyl-[acyl-carrier protein] → 11-methyl-3-oxo-dodecanoyl-ACP + acyl carrier protein + CO2 in the cytosol. 9-methyl-decanoyl-ACPmalonyl-[acyl-carrier-protein] C-acyltransferase (decarboxylating) (EC 2.3.1.41), encoded by BE95_RS15570 and BE95_RS15590. MetaNetX MNXR47564.
- 11-methyl-3-oxo-dodecanoyl-ACP + H+ + NADPH ⇌ 11-methyl-3-hydroxy-dodecanoyl-ACP + NADP+ in the cytosol. 11-methyl-3-oxo-dodecanoyl-ACPNADP+ oxidoreductase (EC 1.1.1.100), encoded by BE95_RS00965 or BE95_RS15580. MetaNetX MNXR27671.
- 11-methyl-3-hydroxy-dodecanoyl-ACP → 11-methyl-trans-dodec-2-enoyl-ACP + H2O in the cytosol. 11-methyl-3-hydroxy-dodecanoyl-ACP hydro-lyase (EC 4.2.1.59), no gene assigned. MetaNetX MNXR27672.
- 11-methyl-trans-dodec-2-enoyl-ACP + H+ + NADH → 11-methyl-dodecanoyl-ACP + NAD+ in the cytosol. 11-methyl-trans-dodec-2-enoyl-ACPNAD+ oxidoreductase (A-specific) (EC 1.3.1.9), encoded by BE95_RS14515. MetaNetX MNXR27716.
- 2-methylbutanoyl-ACP,2-methylbutyryl-ACP + H+ + Malonyl-[acyl-carrier protein] → 4-methyl-3-oxo-hexanoyl-ACP + acyl carrier protein + CO2 in the cytosol. 4-methyl-3-oxo-hexanoyl-ACPmalonyl-[acyl-carrier-protein] C-acyltransferase (decarboxylating) (EC 2.3.1.41), encoded by BE95_RS15590 and BE95_RS15570. MetaNetX MNXR47554.
- 4-methyl-3-oxo-hexanoyl-ACP + H+ + NADPH ⇌ 4-methyl-3-hydroxy-hexanoyl-ACP + NADP+ in the cytosol. 4-methyl-3-oxo-hexanoyl-ACPNADP+ oxidoreductase (EC 1.1.1.100), encoded by BE95_RS00965 or BE95_RS15580. MetaNetX MNXR27634.
- 4-methyl-3-hydroxy-hexanoyl-ACP → 4-methyl-trans-hex-2-enoyl-ACP + H2O in the cytosol. 4-methyl-3-hydroxy-hexanoyl-ACP hydro-lyase (EC 4.2.1.59), no gene assigned. MetaNetX MNXR27635.
- 4-methyl-trans-hex-2-enoyl-ACP + H+ + NADH → 4-methyl-hexanoyl-ACP + NAD+ in the cytosol. 4-methyl-trans-hex-2-enoyl-ACPNAD+ oxidoreductase (A-specific) (EC 1.3.1.9), encoded by BE95_RS14515. MetaNetX MNXR27707.
- 4-methyl-hexanoyl-ACP + H+ + Malonyl-[acyl-carrier protein] → 6-methyl-3-oxo-octanoyl-ACP + acyl carrier protein + CO2 in the cytosol. 4-methyl-hexanoyl-ACPmalonyl-[acyl-carrier-protein] C-acyltransferase (decarboxylating) (EC 2.3.1.41), encoded by BE95_RS15570 and BE95_RS15590. MetaNetX MNXR47555.
- 6-methyl-3-oxo-octanoyl-ACP + H+ + NADPH ⇌ 6-methyl-3-hydroxy-octanoyl-ACP + NADP+ in the cytosol. 6-methyl-3-oxo-octanoyl-ACPNADP+ oxidoreductase (EC 1.1.1.100), encoded by BE95_RS00965 or BE95_RS15580. MetaNetX MNXR27638.
- 6-methyl-3-hydroxy-octanoyl-ACP → 6-methyl-trans-oct-2-enoyl-ACP + H2O in the cytosol. 6-methyl-3-hydroxy-octanoyl-ACP hydro-lyase (EC 4.2.1.59), no gene assigned. MetaNetX MNXR27639.
- 6-methyl-trans-oct-2-enoyl-ACP + H+ + NADH → 6-methyl-octanoyl-ACP + NAD+ in the cytosol. 6-methyl-trans-oct-2-enoyl-ACPNAD+ oxidoreductase (A-specific) (EC 1.3.1.9), encoded by BE95_RS14515. MetaNetX MNXR27708.
- 6-methyl-octanoyl-ACP + H+ + Malonyl-[acyl-carrier protein] → 8-methyl-3-oxo-decanoyl-ACP + acyl carrier protein + CO2 in the cytosol. 6-methyl-octanoyl-ACPmalonyl-[acyl-carrier-protein] C-acyltransferase (decarboxylating) (EC 2.3.1.41), encoded by BE95_RS15570 and BE95_RS15590. MetaNetX MNXR47556.
- 8-methyl-3-oxo-decanoyl-ACP + H+ + NADPH ⇌ 8-methyl-3-hydroxy-decanoyl-ACP + NADP+ in the cytosol. 8-methyl-3-oxo-decanoyl-ACPNADP+ oxidoreductase (EC 1.1.1.100), encoded by BE95_RS00965 or BE95_RS15580. MetaNetX MNXR27642.
- 8-methyl-3-hydroxy-decanoyl-ACP → 8-methyl-trans-dec-2-enoyl-ACP + H2O in the cytosol. 8-methyl-3-hydroxy-decanoyl-ACP hydro-lyase (EC 4.2.1.59), no gene assigned. MetaNetX MNXR27643.
- 8-methyl-trans-dec-2-enoyl-ACP + H+ + NADH → 8-methyl-decanoyl-ACP + NAD+ in the cytosol. 8-methyl-trans-dec-2-enoyl-ACPNAD+ oxidoreductase (A-specific) (EC 1.3.1.9), encoded by BE95_RS14515. MetaNetX MNXR27709.
- 8-methyl-decanoyl-ACP + H+ + Malonyl-[acyl-carrier protein] → 10-methyl-3-oxo-dodecanoyl-ACP + acyl carrier protein + CO2 in the cytosol. 8-methyl-decanoyl-ACPmalonyl-[acyl-carrier-protein] C-acyltransferase (decarboxylating) (EC 2.3.1.41), encoded by BE95_RS15570 and BE95_RS15590. MetaNetX MNXR47557.
- 10-methyl-3-oxo-dodecanoyl-ACP + H+ + NADPH ⇌ 10-methyl-3-hydroxy-dodecanoyl-ACP + NADP+ in the cytosol. 10-methyl-3-oxo-dodecanoyl-ACPNADP+ oxidoreductase (EC 1.1.1.100), encoded by BE95_RS15580 or BE95_RS00965. MetaNetX MNXR27646.
- 10-methyl-3-hydroxy-dodecanoyl-ACP → 10-methyl-trans-dodec-2-enoyl-ACP + H2O in the cytosol. 10-methyl-3-hydroxy-dodecanoyl-ACP hydro-lyase (EC 4.2.1.59), no gene assigned. MetaNetX MNXR27647.
- 10-methyl-trans-dodec-2-enoyl-ACP + H+ + NADH → 10-methyl-dodecanoyl-ACP + NAD+ in the cytosol. 10-methyl-trans-dodec-2-enoyl-ACPNAD+ oxidoreductase (A-specific) (EC 1.3.1.9), encoded by BE95_RS14515. MetaNetX MNXR27710.
- 4-methyl-pentanoyl-ACP + H+ + Malonyl-[acyl-carrier protein] → 6-methyl-3-oxo-heptanoyl-ACP + acyl carrier protein + CO2 in the cytosol. 4-methyl-pentanoyl-ACPmalonyl-[acyl-carrier-protein] C-acyltransferase (decarboxylating) (EC 2.3.1.41), encoded by BE95_RS15570 and BE95_RS15590. MetaNetX MNXR47569.
- 6-methyl-3-oxo-heptanoyl-ACP + H+ + NADPH ⇌ 6-methyl-3-hydroxy-heptanoyl-ACP + NADP+ in the cytosol. 6-methyl-3-oxo-heptanoyl-ACPNADP+ oxidoreductase (EC 1.1.1.100), encoded by BE95_RS00965 or BE95_RS15580. MetaNetX MNXR27688.
- Butyryl-ACP (n-C4:0ACP) + H+ + Malonyl-[acyl-carrier protein] → 3-Oxohexanoyl-[acyl-carrier protein] + acyl carrier protein + CO2 in the cytosol. 3-oxoacyl-[acyl-carrier-protein] synthase (n-C6:0) (EC 2.3.1.41), encoded by (BE95_RS15570 and BE95_RS15590) or BE95_RS09880. MetaNetX MNXR81385.
- 3-Oxohexanoyl-[acyl-carrier protein] + H+ + NADPH ⇌ (R)-3-Hydroxyhexanoyl-[acyl-carrier protein] + NADP+ in the cytosol. 3-oxoacyl-[acyl-carrier-protein] reductase (n-C6:0) (EC 1.1.1.100), encoded by BE95_RS15580 or BE95_RS00965. MetaNetX MNXR68190.
- (R)-3-Hydroxyhexanoyl-[acyl-carrier protein] → H2O + trans-Hex-2-enoyl-[acyl-carrier protein] in the cytosol. 3-hydroxyacyl-[acyl-carrier-protein] dehydratase (n-C6:0) (EC 4.2.1.59), no gene assigned. MetaNetX MNXR68177.
- H+ + NADH + trans-Hex-2-enoyl-[acyl-carrier protein] → Hexanoyl-ACP (n-C6:0ACP) + NAD+ in the cytosol. enoyl-[acyl-carrier-protein] reductase (NADH) (n-C6:0) (EC 1.3.1.9), encoded by BE95_RS14515. MetaNetX MNXR68780.
- H+ + Hexanoyl-ACP (n-C6:0ACP) + Malonyl-[acyl-carrier protein] → 3-Oxooctanoyl-[acyl-carrier protein] + acyl carrier protein + CO2 in the cytosol. 3-oxoacyl-[acyl-carrier-protein] synthase (n-C8:0) (EC 2.3.1.41), encoded by (BE95_RS15590 and BE95_RS15570) or BE95_RS09880. MetaNetX MNXR81386.
- 3-Oxooctanoyl-[acyl-carrier protein] + H+ + NADPH ⇌ (R)-3-Hydroxyoctanoyl-[acyl-carrier protein] + NADP+ in the cytosol. 3-oxoacyl-[acyl-carrier-protein] reductase (n-C8:0) (EC 1.1.1.100), encoded by BE95_RS15580 or BE95_RS00965. MetaNetX MNXR68191.
- (R)-3-Hydroxyoctanoyl-[acyl-carrier protein] → H2O + trans-Oct-2-enoyl-[acyl-carrier protein] in the cytosol. 3-hydroxyacyl-[acyl-carrier-protein] dehydratase (n-C8:0) (EC 4.2.1.59), no gene assigned. MetaNetX MNXR68178.
- H+ + NADH + trans-Oct-2-enoyl-[acyl-carrier protein] → NAD+ + Octanoyl-ACP (n-C8:0ACP) in the cytosol. enoyl-[acyl-carrier-protein] reductase (NADH) (n-C8:0) (EC 1.3.1.9), encoded by BE95_RS14515. MetaNetX MNXR68782.
- 6-methyl-heptanoyl-ACP + H+ + Malonyl-[acyl-carrier protein] → 8-methyl-3-oxo-nonanoyl-ACP + acyl carrier protein + CO2 in the cytosol. 6-methyl-heptanoyl-ACPmalonyl-[acyl-carrier-protein] C-acyltransferase (decarboxylating) (EC 2.3.1.41), encoded by BE95_RS15590 and BE95_RS15570. MetaNetX MNXR47570.
- 8-methyl-3-oxo-nonanoyl-ACP + H+ + NADPH ⇌ 8-methyl-3-hydroxy-nonanoyl-ACP + NADP+ in the cytosol. 8-methyl-3-oxo-nonanoyl-ACPNADP+ oxidoreductase (EC 1.1.1.100), encoded by BE95_RS00965 or BE95_RS15580. MetaNetX MNXR27692.
- 8-methyl-nonanoyl-ACP + H+ + Malonyl-[acyl-carrier protein] → 10-methyl-3-oxo-undecanoyl-ACP + acyl carrier protein + CO2 in the cytosol. 8-methyl-nonanoyl-ACPmalonyl-[acyl-carrier-protein] C-acyltransferase (decarboxylating) (EC 2.3.1.41), encoded by BE95_RS15590 and BE95_RS15570. MetaNetX MNXR47571.
- 10-methyl-3-oxo-undecanoyl-ACP + H+ + NADPH ⇌ 10-methyl-3-hydroxy-undecanoyl-ACP + NADP+ in the cytosol. 10-methyl-3-oxo-undecanoyl-ACPNADP+ oxidoreductase (EC 1.1.1.100), encoded by BE95_RS15580 or BE95_RS00965. MetaNetX MNXR27696.
- Acetyl-ACP + H+ + Malonyl-[acyl-carrier protein] → acyl carrier protein + Acetoacetyl-ACP + CO2 in the cytosol. beta-ketoacyl-ACP synthase (EC 2.3.1.41), encoded by (BE95_RS15570 and BE95_RS15590) or BE95_RS09880. MetaNetX MNXR83172.
- Acetoacetyl-ACP + H+ + NADPH ⇌ (3R)-3-Hydroxyacyl-[acyl-carrier protein] + NADP+ in the cytosol. 3-oxoacyl-[acyl-carrier-protein] reductase (n-C4:0) (EC 1.1.1.100), encoded by BE95_RS15580 or BE95_RS00965. MetaNetX MNXR74285.
- (3R)-3-Hydroxyacyl-[acyl-carrier protein] → But-2-enoyl-[acyl-carrier protein] + H2O in the cytosol. 3-hydroxyacyl-[acyl-carrier-protein] dehydratase (n-C4:0) (EC 4.2.1.59), no gene assigned. MetaNetX MNXR71008.
- But-2-enoyl-[acyl-carrier protein] + H+ + NADH → Butyryl-ACP (n-C4:0ACP) + NAD+ in the cytosol. enoyl-[acyl-carrier-protein] reductase (NADH) (n-C4:0) (EC 1.3.1.9), encoded by BE95_RS14515.
- 12-methyl-trans-tridec-2-enoyl-ACP + H+ + NADH → 12-methyl-tridecanoyl-ACP + NAD+ in the cytosol. 12-methyl-trans-tridec-2-enoyl-ACPNAD+ oxidoreductase (A-specific) (EC 1.3.1.9), encoded by BE95_RS14515. MetaNetX MNXR27723.
- 14-methyl-trans-pentadec-2-enoyl-ACP + H+ + NADH → 14-methyl-pentadecanoyl-ACP + NAD+ in the cytosol. 14-methyl-trans-pentadec-2-enoyl-ACPNAD+ oxidoreductase (A-specific) (EC 1.3.1.9), encoded by BE95_RS14515. MetaNetX MNXR27724.
- 4-methyl-trans-pent-2-enoyl-ACP + H+ + NADH → 4-methyl-pentanoyl-ACP + NAD+ in the cytosol. 4-methyl-trans-pent-2-enoyl-ACPNAD+ oxidoreductase (A-specific) (EC 1.3.1.9), encoded by BE95_RS14515. MetaNetX MNXR27719.
- 6-methyl-trans-hept-2-enoyl-ACP + H+ + NADH → 6-methyl-heptanoyl-ACP + NAD+ in the cytosol. 6-methyl-trans-hept-2-enoyl-ACPNAD+ oxidoreductase (A-specific) (EC 1.3.1.9), encoded by BE95_RS14515. MetaNetX MNXR27720.
- 8-methyl-trans-non-2-enoyl-ACP + H+ + NADH → 8-methyl-nonanoyl-ACP + NAD+ in the cytosol. 8-methyl-trans-non-2-enoyl-ACPNAD+ oxidoreductase (A-specific) (EC 1.3.1.9), encoded by BE95_RS14515. MetaNetX MNXR27721.
- 2-Methylprop-2-enoyl-CoA + H2O → (S)-3-Hydroxyisobutyryl-CoA in the cytosol. 3-hydroxyacyl-CoA dehydratase (3-hydroxyisobutyryl-CoA) (EC 4.2.1.17), encoded by BE95_RS09800 or BE95_RS02810. MetaNetX MNXR32870.
- (R)-3-hydroxybutanoyl-CoA(4-) ⇌ crotonoyl-CoA(4-) + H2O in the cytosol. 3-hydroxyacyl-CoA ((R)-3-hydroxybutanoyl-CoA) (EC 4.2.1.55), encoded by BE95_RS00975. MetaNetX MNXR154.
- (S)-3-hydroxybutanoyl-CoA(4-) ⇌ crotonoyl-CoA(4-) + H2O in the cytosol. 3-hydroxyacyl-CoA dehydratase (3-hydroxybutanoyl-CoA) (EC 4.2.1.17), encoded by BE95_RS02810 or BE95_RS09800. MetaNetX MNXR1863.
- 2-methylcrotonoyl-CoA(4-) + H2O ⇌ (2S,3S)-3-hydroxy-2-methylbutanoyl-CoA(4-) in the cytosol. 2-Methylprop-2-enoyl-CoA (2-Methylbut-2-enoyl-CoA) (EC 4.2.1.17), encoded by BE95_RS02810 or BE95_RS09800. MetaNetX MNXR1873.
- (2S,3S)-3-hydroxy-2-methylbutanoyl-CoA(4-) + NAD+ ⇌ 2-methylacetoacetyl-CoA(4-) + H+ + NADH in the cytosol. 3-hydroxyacyl-CoA dehydrogenase (2-Methylacetoacetyl-CoA) (EC 1.1.1.35), encoded by ((BE95_RS09800 or BE95_RS02810) and unknown gene) or (BE95_RS02810 or BE95_RS09800). MetaNetX MNXR2909.
- ATP + CoA + tetradecanoate (n-C14:0) → AMP + Diphosphate + Tetradecanoyl-CoA (n-C14:0CoA) in the cytosol. Fatty-Acid- Coenzyme A Ligase (Tetradecanoate) (EC 6.2.1.3), encoded by WP_001295492.1 or BE95_RS12220.
- ATP + CoA + Hexadecanoate (n-C16:0) → AMP + Palmitoyl-CoA (n-C16:0CoA) + Diphosphate in the cytosol. C160 Fatty Acid Activation (EC 6.2.1.3), encoded by WP_001295492.1 or BE95_RS12220.
- ATP + CoA + Hexadecenoate (n-C16:1) ⇌ AMP + Hexadecenoyl-CoA (n-C16:1CoA) + Diphosphate in the cytosol. Fatty-Acid- Coenzyme A Ligase (Hexadecenoate), encoded by BE95_RS12220 or WP_001295492.1. MetaNetX MNXR99156.
- ATP + CoA + octadecanoate (n-C18:0) → AMP + Diphosphate + Stearoyl-CoA (n-C18:0CoA) in the cytosol. C180 Fatty Acid Activation (EC 6.2.1.3), encoded by BE95_RS12220 or WP_001295492.1.
- ATP + CoA + octadecenoate (n-C18:1) → AMP + Octadecenoyl-CoA (n-C18:1CoA) + Diphosphate in the cytosol. C181 Fatty Acid Activation (EC 6.2.1.3), encoded by WP_001295492.1 or BE95_RS12220.
- ATP + CoA + Fatty acid (Anteiso-C15:0) ⇌ fa4coa,Anteiso-C15:0 CoA Anteisopentadecanoyl-CoA + AMP + Diphosphate in the cytosol. fatty-acid--CoA ligase (ANTEISO15) (EC 6.2.1.3), encoded by BE95_RS12220 or WP_001295492.1. MetaNetX MNXR27602.
- ATP + CoA + Fatty acid (Anteiso-C17:0) ⇌ fa12coa,Anteiso-C17:0 CoA Anteisoheptadecanoyl-CoA + AMP + Diphosphate in the cytosol. fatty-acid--CoA ligase (ANTEISO17) (EC 6.2.1.3), encoded by BE95_RS12220 or WP_001295492.1. MetaNetX MNXR27605.
- ATP + CoA + Fatty acid (Iso-C14:0) ⇌ AMP + fa1coa,Iso-C14:0 CoA Isotetradecanoyl-CoA + Diphosphate in the cytosol. fatty-acid--CoA ligase (ISO14) (EC 6.2.1.3), encoded by WP_001295492.1 or BE95_RS12220. MetaNetX MNXR27601.
- ATP + CoA + Fatty acid (Iso-C15:0) ⇌ AMP + fa3coa,Iso-C15:0 CoA Isopentadecanoyl-CoA + Diphosphate in the cytosol. fatty-acid--CoA ligase (ISO15) (EC 6.2.1.3), encoded by BE95_RS12220 or WP_001295492.1. MetaNetX MNXR27603.
- ATP + CoA + Fatty acid (iso-C16:0) ⇌ AMP + fa6coa,Iso-C16:0 CoA Isohexadecanoyl-CoA + Diphosphate in the cytosol. fatty-acid--CoA ligase (ISO16) (EC 6.2.1.3), encoded by WP_001295492.1 or BE95_RS12220. MetaNetX MNXR27604.
- ATP + CoA + Fatty acid (Iso-C17:0) ⇌ AMP + fa11coa, Iso-C17:0 CoA Isoheptadecanoyl-CoA + Diphosphate in the cytosol. fatty-acid--CoA ligase (ISO17) (EC 6.2.1.3), encoded by BE95_RS12220 or WP_001295492.1. MetaNetX MNXR27606.
- Acetoacetyl-CoA + H+ + NADH ⇌ (S)-3-hydroxybutanoyl-CoA(4-) + NAD+ in the cytosol. 3-hydroxyacyl-CoA dehydrogenase (acetoacetyl-CoA) (EC 1.1.1.35), encoded by ((BE95_RS02810 or BE95_RS09800) and unknown gene) or (BE95_RS09800 or BE95_RS02810). MetaNetX MNXR2899.
- 3-Oxohexanoyl-CoA + H+ + NADH ⇌ (S)-3-Hydroxyhexanoyl-CoA + NAD+ in the cytosol. 3-hydroxyacyl-CoA dehydrogenase (3-oxohexanoyl-CoA) (EC 1.1.1.35), encoded by ((BE95_RS02810 or BE95_RS09800) and unknown gene) or (BE95_RS02810 or BE95_RS09800). MetaNetX MNXR2901.
- 3-Oxooctanoyl-CoA + H+ + NADH ⇌ (S)-3-Hydroxyoctanoyl-CoA + NAD+ in the cytosol. 3-hydroxyacyl-CoA dehydrogenase (3-oxooctanoyl-CoA) (EC 1.1.1.35), encoded by (unknown gene and (BE95_RS09800 or BE95_RS02810)) or (BE95_RS09800 or BE95_RS02810). MetaNetX MNXR2902.
- (S)-3-Hydroxyoctanoyl-CoA ⇌ H2O + trans-Oct-2-enoyl-CoA in the cytosol. 3-hydroxyacyl-CoA dehydratase (3-hydroxyoctanoyl-CoA) (EC 4.2.1.17), encoded by BE95_RS09800 or BE95_RS02810. MetaNetX MNXR1867.
- 3-Oxodecanoyl-CoA + H+ + NADH ⇌ (S)-3-Hydroxydecanoyl-CoA + NAD+ in the cytosol. 3-hydroxyacyl-CoA dehydrogenase (3-oxodecanoyl-CoA) (EC 1.1.1.35), encoded by ((BE95_RS09800 or BE95_RS02810) and unknown gene) or (BE95_RS09800 or BE95_RS02810). MetaNetX MNXR2903.
- (S)-3-Hydroxydecanoyl-CoA ⇌ trans-Dec-2-enoyl-CoA + H2O in the cytosol. 3-hydroxyacyl-CoA dehydratase (3-hydroxydecanoyl-CoA) (EC 4.2.1.17), encoded by BE95_RS09800 or BE95_RS02810. MetaNetX MNXR1868.
- 3-Oxododecanoyl-CoA + H+ + NADH ⇌ (S)-3-Hydroxydodecanoyl-CoA + NAD+ in the cytosol. 3-hydroxyacyl-CoA dehydrogenase (3-oxododecanoyl-CoA) (EC 1.1.1.35), encoded by ((BE95_RS09800 or BE95_RS02810) and unknown gene) or (BE95_RS09800 or BE95_RS02810). MetaNetX MNXR2904.
- (S)-3-Hydroxydodecanoyl-CoA ⇌ trans-Dodec-2-enoyl-CoA + H2O in the cytosol. 3-hydroxyacyl-CoA dehydratase (3-hydroxydodecanoyl-CoA) (EC 4.2.1.17), encoded by BE95_RS09800 or BE95_RS02810. MetaNetX MNXR1869.
- 3-Oxotetradecanoyl-CoA + H+ + NADH ⇌ (S)-3-Hydroxytetradecanoyl-CoA + NAD+ in the cytosol. 3-hydroxyacyl-CoA dehydrogenase (3-oxotetradecanoyl-CoA) (EC 1.1.1.35), encoded by ((BE95_RS02810 or BE95_RS09800) and unknown gene) or (BE95_RS02810 or BE95_RS09800). MetaNetX MNXR2905.
- (S)-3-Hydroxytetradecanoyl-CoA ⇌ H2O + trans-Tetradec-2-enoyl-CoA in the cytosol. 3-hydroxyacyl-CoA dehydratase (3-hydroxytetradecanoyl-CoA) (EC 4.2.1.17), encoded by BE95_RS09800 or BE95_RS02810. MetaNetX MNXR1870.
- 3-oxopalmitoyl-CoA(4-) + H+ + NADH ⇌ (S)-3-Hydroxyhexadecanoyl-CoA + NAD+ in the cytosol. 3-hydroxyacyl-CoA dehydrogenase (3-oxohexadecanoyl-CoA) (EC 1.1.1.35), encoded by ((BE95_RS09800 or BE95_RS02810) and unknown gene) or (BE95_RS09800 or BE95_RS02810). MetaNetX MNXR2906.
- (S)-3-Hydroxyhexadecanoyl-CoA ⇌ H2O + trans-Hexadec-2-enoyl-CoA in the cytosol. 3-hydroxyacyl-CoA dehydratase (3-hydroxyhexadecanoyl-CoA) (EC 4.2.1.17), encoded by BE95_RS09800 or BE95_RS02810. MetaNetX MNXR1871.
- (3S)-3-Hydroxyadipyl-CoA + NAD+ → H+ + NADH + 3-Oxoadipyl-CoA in the cytosol. 3-hydroxyadipyl-CoA dehydrogenase (NADH) (EC 1.1.1.35), encoded by (unknown gene and (BE95_RS09800 or BE95_RS02810)) or (BE95_RS02810 or BE95_RS09800). MetaNetX MNXR60328.
- docosanoylcoa + H2O ⇌ CoA + Behenic acid + H+ in the cytosol. Palmitoyl Coenzyme A Hydrolase, encoded by BE95_RS19135 or BE95_RS10680. MetaNetX MNXR103463.
- H2O + tetracosanoyl-CoA (n-C24:0CoA) ⇌ CoA + H+ + lignocerate in the cytosol. Palmitoyl Coenzyme A Hydrolase (EC 3.1.2.2), encoded by BE95_RS19135 or BE95_RS10680.
- H2O + nervonyl coenzyme A ⇌ CoA + H+ + nervonate in the cytosol. RE3237, encoded by BE95_RS10680 or BE95_RS19135. MetaNetX MNXR103843.
- 11-cis-eicosenoyl-CoA + H2O ⇌ Eicosenoic acid + CoA + H+ in the cytosol. RE3238, encoded by BE95_RS19135 or BE95_RS10680. MetaNetX MNXR103844.
- cis-13-docosenoyl-CoA + H2O ⇌ CoA + docosenoic acid (C22:1) + H+ in the cytosol. RE3239, encoded by BE95_RS19135 or BE95_RS10680. MetaNetX MNXR103845.